# Degradation of aromatic compounds - Salicibibacter kimchii
KEGG pathway rue01220
Organism: Salicibibacter kimchii (Prokaryotes > Bacteria > Bacilli > Salicibibacter)
The steps and any description are KEGG's general ones. This genome's genes are matched to them by orthology.
Only part of this genome's gene assignments is listed here.
Class: Pathway map

Catechol meta-cleavage, catechol => acetyl-CoA / 4-methylcatechol => propanoyl-CoA (module M00569, complete in this genome)
Step 1: Catechol => 2-Hydroxymuconate semialdehyde. Catechol + Oxygen <=> 2-Hydroxymuconate semialdehyde (R00816, EC 1.13.11.2). Catalysed by catechol 2,3-dioxygenase: DT065_15155; catechol 2,3-dioxygenase: DT065_09180.
Step 2: 2-Hydroxymuconate semialdehyde => 2-Hydroxymuconate. 2-Hydroxymuconate semialdehyde + NAD+ + H2O <=> 2-Hydroxymuconate + NADH + H+ (R02762, EC 1.2.1.85). Catalysed by aminomuconate-semialdehyde/2-hydroxymuconate-6-semialdehyde dehydrogenase: DT065_12705, DT065_13775, DT065_15100, DT065_15220.
Step 3: 2-Hydroxymuconate <=> gamma-Oxalocrotonate (R03966, EC 5.3.2.6). Catalysed by 4-oxalocrotonate tautomerase: DT065_12700, DT065_15125, DT065_15215.
Step 4: gamma-Oxalocrotonate => 2-Hydroxy-2,4-pentadienoate. gamma-Oxalocrotonate <=> 2-Hydroxy-2,4-pentadienoate + CO2 (R02602, EC 4.1.1.77). Catalysed by 2-oxo-3-hexenedioate decarboxylase: DT065_12670, DT065_13795, DT065_15120, DT065_15210.
Step 5: 2-Hydroxy-2,4-pentadienoate => 4-Hydroxy-2-oxopentanoate. 2-Hydroxy-2,4-pentadienoate + H2O <=> 4-Hydroxy-2-oxopentanoate (R02601, EC 4.2.1.80). Catalysed by 2-keto-4-pentenoate hydratase: DT065_12690, DT065_13780, DT065_15105, DT065_15195.
Step 6: 4-Hydroxy-2-oxopentanoate => Pyruvate + Acetaldehyde. Acetaldehyde + Pyruvate <=> 4-Hydroxy-2-oxopentanoate (R00750, EC 4.1.3.39). Catalysed by 4-hydroxy 2-oxovalerate aldolase: dmpG (DT065_12685), dmpG (DT065_13790), dmpG (DT065_15115), dmpG (DT065_15205).
Step 7: Acetaldehyde => Acetyl-CoA. Acetaldehyde + CoA + NAD+ <=> Acetyl-CoA + NADH + H+ (R00228, EC 1.2.1.10). Catalysed by acetaldehyde dehydrogenase: DT065_12680, DT065_15110; acetaldehyde/propanal dehydrogenase: DT065_13785, DT065_15200.
Step 8: New starting compound: 4-Methylcatechol => 2-Hydroxy-5-methyl-cis,cis-muconic semialdehyde. 4-Methylcatechol + Oxygen <=> 2-Hydroxy-5-methyl-cis,cis-muconic semialdehyde (R05295, EC 1.13.11.2). Catalysed by catechol 2,3-dioxygenase: DT065_15155; catechol 2,3-dioxygenase: DT065_09180.
Step 9: 2-Hydroxy-5-methyl-cis,cis-muconic semialdehyde => 2-Hydroxy-5-methyl-cis,cis-muconate. 2-Hydroxy-5-methyl-cis,cis-muconic semialdehyde + NAD+ + H2O <=> 2-Hydroxy-5-methyl-cis,cis-muconate + NADH + H+ (R05353, EC 1.2.1.85). Catalysed by aminomuconate-semialdehyde/2-hydroxymuconate-6-semialdehyde dehydrogenase: DT065_12705, DT065_13775, DT065_15100, DT065_15220.
Step 10: 2-Hydroxy-5-methyl-cis,cis-muconate <=> 2-Oxo-5-methyl-cis-muconate (R05389, EC 5.3.2.6). Catalysed by 4-oxalocrotonate tautomerase: DT065_12700, DT065_15125, DT065_15215.
Step 11: 2-Oxo-5-methyl-cis-muconate => 2-Hydroxy-cis-hex-2,4-dienoate. 2-Oxo-5-methyl-cis-muconate <=> 2-Hydroxy-cis-hex-2,4-dienoate + CO2 (R05374, EC 4.1.1.77). Catalysed by 2-oxo-3-hexenedioate decarboxylase: DT065_12670, DT065_13795, DT065_15120, DT065_15210.
Step 12: 2-Hydroxy-cis-hex-2,4-dienoate => 4-Hydroxy-2-oxohexanoic acid. Reaction R05864.
Step 13: 4-Hydroxy-2-oxohexanoic acid => Pyruvate + Propanal. Reaction R05298.
Step 14: Propanal => Propanoyl-CoA. Propanal + NAD+ + CoA <=> Propanoyl-CoA + NADH + H+ (R09097, EC 1.2.1.87). Catalysed by acetaldehyde/propanal dehydrogenase: DT065_13785, DT065_15200.

Homoprotocatechuate degradation, homoprotocatechuate => 2-oxohept-3-enedioate (module M00533, partly present)
Step 1: 3,4-Dihydroxyphenylacetate => 2-Hydroxy-5-carboxymethylmuconate semialdehyde. Reaction R03303.
Step 2: 2-Hydroxy-5-carboxymethylmuconate semialdehyde => 5-Carboxymethyl-2-hydroxymuconate. 2-Hydroxy-5-carboxymethylmuconate semialdehyde + NAD+ + H2O <=> 5-Carboxymethyl-2-hydroxymuconate + NADH + H+ (R04418, EC 1.2.1.60). Catalysed by 5-carboxymethyl-2-hydroxymuconic-semialdehyde dehydrogenase: hpaE (DT065_14205).
Step 3: 5-Carboxymethyl-2-hydroxymuconate <=> 5-Carboxy-2-oxohept-3-enedioate (R04379, EC 5.3.3.10). Catalysed by 5-carboxymethyl-2-hydroxymuconate isomerase: DT065_14070.
Step 4: 5-Carboxy-2-oxohept-3-enedioate => 2-Hydroxyhepta-2,4-dienedioate. 5-Carboxy-2-oxohept-3-enedioate <=> 2-Hydroxyhepta-2,4-dienedioate + CO2 (R04380, EC 4.1.1.68). Catalysed by 5-oxopent-3-ene-1,2,5-tricarboxylate decarboxylase / 2-hydroxyhepta-2,4-diene-1,7-dioate isomerase: DT065_14075, DT065_14080.
Step 5: 2-Hydroxyhepta-2,4-dienedioate => 2-Oxohept-3-enedioate. 2-Oxohept-3-enedioate <=> 2-Hydroxyhepta-2,4-dienedioate (R04134, EC 5.3.3.-). Catalysed by 5-oxopent-3-ene-1,2,5-tricarboxylate decarboxylase / 2-hydroxyhepta-2,4-diene-1,7-dioate isomerase: DT065_14075, DT065_14080.

Further reactions
  p-Cumate => cis-2,3-Dihydroxy-2,3-dihydro-p-cumate. p-Cumate + Oxygen + NADH + H+ <=> cis-2,3-Dihydroxy-2,3-dihydro-p-cumate + NAD+ (R05247, EC 1.14.12.25). Catalysed by p-cumate 2,3-dioxygenase subunit alpha: DT065_15140; p-cumate 2,3-dioxygenase subunit beta: DT065_15145.
  cis-2,3-Dihydroxy-2,3-dihydro-p-cumate => 2,3-Dihydroxy-p-cumate. cis-2,3-Dihydroxy-2,3-dihydro-p-cumate + NAD+ <=> 2,3-Dihydroxy-p-cumate + NADH + H+ (R05240, EC 1.3.1.58). Catalysed by 2,3-dihydroxy-2,3-dihydro-p-cumate dehydrogenase: DT065_15135.
  2,3-Dihydroxytoluene => 2-Hydroxy-6-keto-2,4-heptadienoate. 2,3-Dihydroxytoluene + Oxygen <=> 2-Hydroxy-6-keto-2,4-heptadienoate (R04089, EC 1.13.11.2). Catalysed by catechol 2,3-dioxygenase: DT065_15155; catechol 2,3-dioxygenase: DT065_09180.
  Phenol => 4-Hydroxybenzoate. 4-Hydroxybenzoate <=> Phenol + CO2 (R01238, EC 4.1.1.61). Catalysed by flavin prenyltransferase: DT065_01850.
  4-Hydroxyphenylacetate => 3,4-Dihydroxyphenylacetate. 4-Hydroxyphenylacetate + Oxygen + NADH + H+ <=> 3,4-Dihydroxyphenylacetate + NAD+ + H2O (R02698, EC 1.14.14.9). Catalysed by 4-hydroxyphenylacetate 3-monooxygenase: DT065_12605, hpaB (DT065_14095), DT065_14180, DT065_15175; anthranilate 3-monooxygenase (FAD) / 4-hydroxyphenylacetate 3-monooxygenase: DT065_13750.
  3-Vinylcatechol => 2-Hydroxy-6-oxoocta-2,4,7-trienoate. 3-Vinylcatechol + Oxygen <=> 2-Hydroxy-6-oxoocta-2,4,7-trienoate (R05404, EC 1.13.11.2). Catalysed by catechol 2,3-dioxygenase: DT065_15155; catechol 2,3-dioxygenase: DT065_09180.
  1-Hydroxymethylnaphthalene => 1-Naphthaldehyde. 1-Hydroxymethylnaphthalene + NAD+ <=> 1-Naphthaldehyde + NADH + H+ (R06917, EC 1.1.1.1). Catalysed by S-(hydroxymethyl)glutathione dehydrogenase / alcohol dehydrogenase: DT065_13325; alcohol dehydrogenase, propanol-preferring: DT065_03650.
  (2-Naphthyl)methanol => 2-Naphthaldehyde. (2-Naphthyl)methanol + NAD+ <=> 2-Naphthaldehyde + NADH + H+ (R06927, EC 1.1.1.1). Catalysed by S-(hydroxymethyl)glutathione dehydrogenase / alcohol dehydrogenase: DT065_13325; alcohol dehydrogenase, propanol-preferring: DT065_03650.

Modules complete in this genome
  Catechol meta-cleavage, catechol => acetyl-CoA / 4-methylcatechol => propanoyl-CoA (M00569)
